One subsystem of AGORA2 Bacillus thuringiensis serovar finitimus YBT 020, a genome-scale metabolic model of Bacillus thuringiensis serovar finitimus YBT 020, version 2.01: 189 reactions and 233 genes (part 2 of 2).

94. Glycyl-L-glutamate transport via ABC system
   ATP [cytosol] + Glycyl-L-glutamate [extracellular space] + Water [cytosol] -> ADP [cytosol] + Glycyl-L-glutamate [cytosol] + proton [cytosol] + hydrogenphosphate [cytosol]
   Genes: (YBT020_RS01355 or YBT020_RS06970 or YBT020_RS01115 or YBT020_RS05280) or (YBT020_RS01105 or YBT020_RS11970 or YBT020_RS06960 or YBT020_RS01345 or YBT020_RS04770 or YBT020_RS05270 or YBT020_RS12510) or (YBT020_RS03930 or YBT020_RS01110 or YBT020_RS05275 or YBT020_RS06965 or YBT020_RS01350) or (YBT020_RS01150 or YBT020_RS04965 or YBT020_RS17780 or YBT020_RS17790 or YBT020_RS01335 or YBT020_RS01120 or YBT020_RS01155 or YBT020_RS03910 or YBT020_RS17785 or YBT020_RS06950 or YBT020_RS10135 or YBT020_RS05260 or YBT020_RS28425 or YBT020_RS10970 or YBT020_RS06980 or YBT020_RS14675 or YBT020_RS14520 or YBT020_RS09975)

95. Transport of Glycylleucine by the Apical Pept1 Amino Acid Transporters
   Glycylleucine [extracellular space] + proton [extracellular space] -> Glycylleucine [cytosol] + proton [cytosol]
   Genes: (YBT020_RS05280 or YBT020_RS06970 or YBT020_RS01115 or YBT020_RS01355) or (YBT020_RS06960 or YBT020_RS01105 or YBT020_RS11970 or YBT020_RS04770 or YBT020_RS12510 or YBT020_RS05270 or YBT020_RS01345) or (YBT020_RS03930 or YBT020_RS05275 or YBT020_RS01110 or YBT020_RS01350 or YBT020_RS06965) or (YBT020_RS10970 or YBT020_RS14675 or YBT020_RS06980 or YBT020_RS14520 or YBT020_RS09975 or YBT020_RS28425 or YBT020_RS06950 or YBT020_RS10135 or YBT020_RS05260 or YBT020_RS01155 or YBT020_RS17785 or YBT020_RS03910 or YBT020_RS01335 or YBT020_RS01120 or YBT020_RS17790 or YBT020_RS04965 or YBT020_RS17780 or YBT020_RS01150)

96. Glycyl-L-methionine transport via ABC system
   ATP [cytosol] + Glycyl-L-methionine [extracellular space] + Water [cytosol] -> ADP [cytosol] + Glycyl-L-methionine [cytosol] + proton [cytosol] + hydrogenphosphate [cytosol]
   Genes: (YBT020_RS06970 or YBT020_RS01115 or YBT020_RS01355 or YBT020_RS05280) or (YBT020_RS06960 or YBT020_RS01105 or YBT020_RS11970 or YBT020_RS04770 or YBT020_RS05270 or YBT020_RS12510 or YBT020_RS01345) or (YBT020_RS01110 or YBT020_RS05275 or YBT020_RS06965 or YBT020_RS01350 or YBT020_RS03930) or (YBT020_RS01120 or YBT020_RS01335 or YBT020_RS17790 or YBT020_RS04965 or YBT020_RS17780 or YBT020_RS01150 or YBT020_RS06980 or YBT020_RS14675 or YBT020_RS10970 or YBT020_RS09975 or YBT020_RS14520 or YBT020_RS28425 or YBT020_RS06950 or YBT020_RS05260 or YBT020_RS10135 or YBT020_RS01155 or YBT020_RS17785 or YBT020_RS03910)

97. Glycyl-L-phenylalanine transport via ABC system
   ATP [cytosol] + Glycylphenylalanine [extracellular space] + Water [cytosol] -> ADP [cytosol] + Glycylphenylalanine [cytosol] + proton [cytosol] + hydrogenphosphate [cytosol]
   Genes: (YBT020_RS05280 or YBT020_RS01355 or YBT020_RS06970 or YBT020_RS01115) or (YBT020_RS06960 or YBT020_RS11970 or YBT020_RS01105 or YBT020_RS12510 or YBT020_RS05270 or YBT020_RS04770 or YBT020_RS01345) or (YBT020_RS05275 or YBT020_RS01110 or YBT020_RS06965 or YBT020_RS01350 or YBT020_RS03930) or (YBT020_RS17790 or YBT020_RS01335 or YBT020_RS01120 or YBT020_RS01150 or YBT020_RS04965 or YBT020_RS17780 or YBT020_RS28425 or YBT020_RS10970 or YBT020_RS06980 or YBT020_RS14675 or YBT020_RS14520 or YBT020_RS09975 or YBT020_RS01155 or YBT020_RS03910 or YBT020_RS17785 or YBT020_RS06950 or YBT020_RS05260 or YBT020_RS10135)

98. Glycyl-L-proline transport via ABC system
   ATP [cytosol] + Glycylproline [extracellular space] + Water [cytosol] -> ADP [cytosol] + Glycylproline [cytosol] + proton [cytosol] + hydrogenphosphate [cytosol]
   Genes: (YBT020_RS01355 or YBT020_RS06970 or YBT020_RS01115 or YBT020_RS05280) or (YBT020_RS01345 or YBT020_RS04770 or YBT020_RS12510 or YBT020_RS05270 or YBT020_RS01105 or YBT020_RS11970 or YBT020_RS06960) or (YBT020_RS01350 or YBT020_RS06965 or YBT020_RS01110 or YBT020_RS05275 or YBT020_RS03930) or (YBT020_RS17780 or YBT020_RS04965 or YBT020_RS01150 or YBT020_RS01335 or YBT020_RS01120 or YBT020_RS17790 or YBT020_RS05260 or YBT020_RS10135 or YBT020_RS06950 or YBT020_RS03910 or YBT020_RS17785 or YBT020_RS01155 or YBT020_RS14520 or YBT020_RS09975 or YBT020_RS10970 or YBT020_RS14675 or YBT020_RS06980 or YBT020_RS28425)

99. Glycyl-L-tyrosine transport via ABC system
   ATP [cytosol] + Glycyl-L-tyrosine [extracellular space] + Water [cytosol] -> ADP [cytosol] + Glycyl-L-tyrosine [cytosol] + proton [cytosol] + hydrogenphosphate [cytosol]
   Genes: (YBT020_RS05280 or YBT020_RS06970 or YBT020_RS01355 or YBT020_RS01115) or (YBT020_RS04770 or YBT020_RS12510 or YBT020_RS05270 or YBT020_RS01345 or YBT020_RS06960 or YBT020_RS01105 or YBT020_RS11970) or (YBT020_RS06965 or YBT020_RS01350 or YBT020_RS01110 or YBT020_RS05275 or YBT020_RS03930) or (YBT020_RS06950 or YBT020_RS05260 or YBT020_RS10135 or YBT020_RS01155 or YBT020_RS17785 or YBT020_RS03910 or YBT020_RS14675 or YBT020_RS06980 or YBT020_RS10970 or YBT020_RS09975 or YBT020_RS14520 or YBT020_RS28425 or YBT020_RS04965 or YBT020_RS17780 or YBT020_RS01150 or YBT020_RS01120 or YBT020_RS01335 or YBT020_RS17790)

100. Glycine Reversible Transport via Proton Symport
   Glycine [extracellular space] + proton [extracellular space] <-> Glycine [cytosol] + proton [cytosol]
   Genes: 930170.3.729_7.peg

101. H2O Transport via Diffusion
   Water [extracellular space] <-> Water [cytosol]

102. Heme transport via ABC system, EC 3.6.3.41
   ATP [cytosol] + Water [cytosol] + Protoheme [extracellular space] -> ADP [cytosol] + proton [cytosol] + Protoheme [cytosol] + hydrogenphosphate [cytosol]

103. hexanesulfonate transport via ABC system
   ATP [cytosol] + Water [cytosol] + hexanesulfonate [extracellular space] -> ADP [cytosol] + proton [cytosol] + hexanesulfonate [cytosol] + hydrogenphosphate [cytosol]
   Genes: YBT020_RS14860 and YBT020_RS14865 and YBT020_RS14855

104. Mercury (Hg+2) ABC transporter
   ATP [cytosol] + Water [cytosol] + Hg2+ [cytosol] -> ADP [cytosol] + proton [cytosol] + Hg2+ [extracellular space] + hydrogenphosphate [cytosol]
   Genes: YBT020_RS18485 or YBT020_RS02880

105. Hypoxanthine Transport
   Hypoxanthine [extracellular space] <-> Hypoxanthine [cytosol]
   Genes: YBT020_RS04095 or YBT020_RS04505

106. L-isoleucine transport via ABC system
   ATP [cytosol] + Water [cytosol] + L-isoleucine [extracellular space] -> ADP [cytosol] + proton [cytosol] + L-isoleucine [cytosol] + hydrogenphosphate [cytosol]
   Genes: 930170.3.1986_22.peg or 930170.3.1987_25.peg or 930170.3.1988_24.peg or 930170.3.1989_23.peg or 930170.3.1990_26.peg

107. L-isoleucine reversible transport via proton symport
   proton [extracellular space] + L-isoleucine [extracellular space] <-> proton [cytosol] + L-isoleucine [cytosol]
   Genes: YBT020_RS04075 or YBT020_RS04780 or YBT020_RS22595 or YBT020_RS08240 or YBT020_RS10310 or YBT020_RS11075

108. Transport of L-Isoleucine  via Sodium Symport
   L-isoleucine [extracellular space] + Sodium [extracellular space] -> L-isoleucine [cytosol] + Sodium [cytosol]
   Genes: 930170.3.1547_27.peg or 930170.3.1965_27.peg or 930170.3.2121_27.peg or 930170.3.4452_27.peg or 930170.3.726_27.peg or 930170.3.727_28.peg or 930170.3.847_27.peg

109. isethionate transport via ABC system
   ATP [cytosol] + Water [cytosol] + Isethionic acid [extracellular space] -> ADP [cytosol] + proton [cytosol] + Isethionic acid [cytosol] + hydrogenphosphate [cytosol]
   Genes: YBT020_RS14865 and YBT020_RS14855 and YBT020_RS14860

110. Isoniazid permease
   Isoniazid [extracellular space] <-> Isoniazid [cytosol]

111. L-cysteate transport via ABC system
   L-cysteate(1-) [extracellular space] + ATP [cytosol] + Water [cytosol] -> L-cysteate(1-) [cytosol] + ADP [cytosol] + proton [cytosol] + hydrogenphosphate [cytosol]
   Genes: YBT020_RS14860 and YBT020_RS14865 and YBT020_RS14855

112. L-leucine transport via ABC system
   ATP [cytosol] + Water [cytosol] + L-leucine [extracellular space] -> ADP [cytosol] + proton [cytosol] + L-leucine [cytosol] + hydrogenphosphate [cytosol]
   Genes: 930170.3.1986_22.peg or 930170.3.1987_25.peg or 930170.3.1988_24.peg or 930170.3.1989_23.peg or 930170.3.1990_26.peg

113. L-leucine reversible transport via proton symport
   proton [extracellular space] + L-leucine [extracellular space] <-> proton [cytosol] + L-leucine [cytosol]
   Genes: YBT020_RS04075 or YBT020_RS04780 or YBT020_RS22595 or YBT020_RS08240 or YBT020_RS10310 or YBT020_RS11075

114. Transport of L-Leucine via Sodium Symport
   L-leucine [extracellular space] + Sodium [extracellular space] -> L-leucine [cytosol] + Sodium [cytosol]
   Genes: 930170.3.1547_27.peg or 930170.3.1965_27.peg or 930170.3.2121_27.peg or 930170.3.4452_27.peg or 930170.3.726_27.peg or 930170.3.727_28.peg or 930170.3.847_27.peg

115. L-lysine transport out via proton antiport (cytoplasm to extracellular)
   proton [extracellular space] + L-lysine [cytosol] -> proton [cytosol] + L-lysine [extracellular space]
   Genes: YBT020_RS30215 or YBT020_RS09060 or YBT020_RS10695 or YBT020_RS12725

116. L-Lactate Reversible Transport via Proton Symport
   proton [extracellular space] + L-lactate [extracellular space] <-> proton [cytosol] + L-lactate [cytosol]
   Genes: YBT020_RS07265 or YBT020_RS26405 or YBT020_RS03680

117. maltohexaose transport via ABC system
   ATP [cytosol] + Water [cytosol] + Maltohexaose [extracellular space] -> ADP [cytosol] + proton [cytosol] + Maltohexaose [cytosol] + hydrogenphosphate [cytosol]
   Genes: YBT020_RS19940 or YBT020_RS19935 or YBT020_RS19960 or YBT020_RS19945

118. Maltotriose transport via ABC system, EC 3.6.3
   ATP [cytosol] + Water [cytosol] + maltotriose [extracellular space] -> ADP [cytosol] + proton [cytosol] + maltotriose [cytosol] + hydrogenphosphate [cytosol]
   Genes: YBT020_RS19945 and YBT020_RS19935 and YBT020_RS19940 and YBT020_RS19960

119. maltose transport via ABC system, EC 3.6.3.19
   ATP [cytosol] + Water [cytosol] + Maltose [extracellular space] -> ADP [cytosol] + proton [cytosol] + Maltose [cytosol] + hydrogenphosphate [cytosol]
   Genes: YBT020_RS19960 or YBT020_RS10755 or (YBT020_RS19935 and YBT020_RS19940 and YBT020_RS19945)

120. maltose transport via PEP:Pyr PTS
   Maltose [extracellular space] + Phosphoenolpyruvate [cytosol] -> Maltose 6-phosphate [cytosol] + Pyruvate [cytosol]
   Genes: unknown gene and YBT020_RS02670 and YBT020_RS02670 and YBT020_RS20135

121. Malate transport via proton symport (2 H)
   2 proton [extracellular space] + L-malate [extracellular space] -> 2 proton [cytosol] + L-malate [cytosol]
   Genes: YBT020_RS17795

122. D-mannose transport via PEP:Pyr PTS
   D-Mannose [extracellular space] + Phosphoenolpyruvate [cytosol] -> D-Mannose 6-phosphate [cytosol] + Pyruvate [cytosol]
   Genes: unknown genes and YBT020_RS20135 and unknown genes

123. Methanol Diffusion
   methanol [extracellular space] <-> methanol [cytosol]

124. L-methionyl-L-alanine transport via ABC system
   ATP [cytosol] + Water [cytosol] + L-methionyl-L-alanine [extracellular space] -> ADP [cytosol] + proton [cytosol] + L-methionyl-L-alanine [cytosol] + hydrogenphosphate [cytosol]
   Genes: (YBT020_RS05280 or YBT020_RS01115 or YBT020_RS06970 or YBT020_RS01355) or (YBT020_RS04770 or YBT020_RS12510 or YBT020_RS05270 or YBT020_RS01345 or YBT020_RS06960 or YBT020_RS01105 or YBT020_RS11970) or (YBT020_RS03930 or YBT020_RS01110 or YBT020_RS05275 or YBT020_RS01350 or YBT020_RS06965) or (YBT020_RS06950 or YBT020_RS05260 or YBT020_RS10135 or YBT020_RS01155 or YBT020_RS03910 or YBT020_RS17785 or YBT020_RS10970 or YBT020_RS06980 or YBT020_RS14675 or YBT020_RS14520 or YBT020_RS09975 or YBT020_RS28425 or YBT020_RS04965 or YBT020_RS17780 or YBT020_RS01150 or YBT020_RS01335 or YBT020_RS01120 or YBT020_RS17790)

125. D-methionine transport via ABC system
   ATP [cytosol] + Water [cytosol] + D-Methionine [extracellular space] -> ADP [cytosol] + proton [cytosol] + D-Methionine [cytosol] + hydrogenphosphate [cytosol]
   Genes: (YBT020_RS25095 or YBT020_RS01940 or YBT020_RS01055 or YBT020_RS25090) and (YBT020_RS01935 or YBT020_RS01045 or YBT020_RS25100) and unknown gene

126. L-methionine S-oxide transport via ABC system
   ATP [cytosol] + Water [cytosol] + L-Methionine Sulfoxide [extracellular space] -> ADP [cytosol] + proton [cytosol] + L-Methionine Sulfoxide [cytosol] + hydrogenphosphate [cytosol]
   Genes: (YBT020_RS01935 or YBT020_RS25100 or YBT020_RS01045) and (YBT020_RS01055 or YBT020_RS25090 or YBT020_RS01940 or YBT020_RS25095) and unknown gene

127. L-methionine R-oxide transport via ABC system
   ATP [cytosol] + Water [cytosol] + L-methionine-R-sulfoxide [extracellular space] -> ADP [cytosol] + proton [cytosol] + L-methionine-R-sulfoxide [cytosol] + hydrogenphosphate [cytosol]
   Genes: (YBT020_RS25100 or YBT020_RS01045 or YBT020_RS01935) and (YBT020_RS25095 or YBT020_RS01940 or YBT020_RS25090 or YBT020_RS01055) and unknown gene

128. L-methionine transport via ABC system
   ATP [cytosol] + Water [cytosol] + L-methionine [extracellular space] -> ADP [cytosol] + proton [cytosol] + L-methionine [cytosol] + hydrogenphosphate [cytosol]
   Genes: 930170.3.168_24.peg or 930170.3.169_23.peg or 930170.3.170_25.peg or 930170.3.2629_26.peg or 930170.3.2630_27.peg or 930170.3.2631_28.peg or 930170.3.306_23.peg or 930170.3.4930_25.peg or 930170.3.4931_25.peg or 930170.3.4932_24.peg or 930170.3.4933_23.peg

129. L-methionine reversible transport via proton symport
   proton [extracellular space] + L-methionine [extracellular space] <-> proton [cytosol] + L-methionine [cytosol]
   Genes: 930170.3.1540.peg

130. Menaquinone Secretion/ Uptake (Menaquinone 8)
   Menaquinone 8 [cytosol] <-> Menaquinone 8 [extracellular space]

131. mannitol transport via PEP:Pyr PTS
   D-Mannitol [extracellular space] + Phosphoenolpyruvate [cytosol] -> D-Mannitol 1-phosphate [cytosol] + Pyruvate [cytosol]
   Genes: unknown gene and YBT020_RS20135 and unknown genes

132. manganese transport in via proton symport
   proton [extracellular space] + Mn2+ [extracellular space] -> proton [cytosol] + Mn2+ [cytosol]
   Genes: YBT020_RS10185

133. molybdate transport via ABC system, EC 3.6.3.29
   ATP [cytosol] + Water [cytosol] + Molybdate [extracellular space] -> ADP [cytosol] + proton [cytosol] + Molybdate [cytosol] + hydrogenphosphate [cytosol]
   Genes: YBT020_RS01195

134. MOPS transport via ABC system
   ATP [cytosol] + Water [cytosol] + 3-(n-Morpholino)Propanesulfonic Acid [extracellular space] -> ADP [cytosol] + proton [cytosol] + 3-(n-Morpholino)Propanesulfonic Acid [cytosol] + hydrogenphosphate [cytosol]
   Genes: YBT020_RS14865 and YBT020_RS14855 and YBT020_RS14860

135. methanesulfonate transport via ABC system (periplasm)
   ATP [cytosol] + Water [cytosol] + methanesulfonate [extracellular space] -> ADP [cytosol] + proton [cytosol] + methanesulfonate [cytosol] + hydrogenphosphate [cytosol]
   Genes: YBT020_RS14860 and YBT020_RS14855 and YBT020_RS14865

136. Uptake of Nicotinic Acid
   Nicotinate [extracellular space] -> Nicotinate [cytosol]
   Genes: 930170.3.5394.peg

137. Sodium Proton Antiporter (H:Na Is 1:1)
   proton [extracellular space] + Sodium [cytosol] <-> proton [cytosol] + Sodium [extracellular space]
   Genes: YBT020_RS22555 or YBT020_RS04865 or (YBT020_RS25440 or YBT020_RS23600 or YBT020_RS04120) or ((YBT020_RS04120 or YBT020_RS23600 or YBT020_RS25440) and YBT020_RS02455)

138. Transport of Ammonium ion, EC 3.2.1.18
   Ammonium [extracellular space] <-> Ammonium [cytosol]

139. NMN permease
   NMN [extracellular space] -> NMN [cytosol]
   Genes: 930170.3.193_8.peg

140. nitrate transport in via proton symport
   proton [extracellular space] + Nitrate [extracellular space] -> proton [cytosol] + Nitrate [cytosol]
   Genes: YBT020_RS11420

141. nitrate transport in via nitrite antiport
   Nitrite [cytosol] + Nitrate [extracellular space] -> Nitrite [extracellular space] + Nitrate [cytosol]
   Genes: 930170.3.2190_9.peg

142. O2 transport in via diffusion
   O2 [extracellular space] -> O2 [cytosol]

143. Oxalate secretion by diffusion
   oxalate(2-) [cytosol] -> oxalate(2-) [extracellular space]

144. Lead (Pb+2) ABC transporter
   ATP [cytosol] + Water [cytosol] + Lead [cytosol] -> ADP [cytosol] + proton [cytosol] + Lead [extracellular space] + hydrogenphosphate [cytosol]
   Genes: YBT020_RS18485 or YBT020_RS02880

145. pimelate transport via diffusion, reversible
   Pimelate [extracellular space] <-> Pimelate [cytosol]

146. phosphate transport via ABC system, EC 3.6.3.27
   ATP [cytosol] + Water [cytosol] + hydrogenphosphate [extracellular space] -> ADP [cytosol] + proton [cytosol] + 2 hydrogenphosphate [cytosol]
   Genes: (YBT020_RS21265 or YBT020_RS04220) and (YBT020_RS21270 or YBT020_RS04215) and YBT020_RS21260 and (YBT020_RS21275 or YBT020_RS04210)

147. PIt6b irreversible
   proton [extracellular space] + hydrogenphosphate [extracellular space] -> proton [cytosol] + hydrogenphosphate [cytosol]
   Genes: YBT020_RS08300

148. PIt7ir
   3 Sodium [extracellular space] + hydrogenphosphate [extracellular space] -> 3 Sodium [cytosol] + hydrogenphosphate [cytosol]
   Genes: YBT020_RS04690

149. Pantothenate sodium symporter
   Sodium [extracellular space] + (R)-Pantothenate [extracellular space] -> Sodium [cytosol] + (R)-Pantothenate [cytosol]
   Genes: 930170.3.1345_1.peg or 930170.3.3453_1.peg

150. Diphosphate export via proton symport
   proton [cytosol] + Diphosphate [cytosol] -> proton [extracellular space] + Diphosphate [extracellular space]
   Genes: YBT020_RS08300

151. Transport of Proline via Pat4
   L-proline [extracellular space] <-> L-proline [cytosol]
   Genes: YBT020_RS15275

152. L proline transport in via proton symport
   proton [extracellular space] + L-proline [extracellular space] -> proton [cytosol] + L-proline [cytosol]
   Genes: YBT020_RS15275

153. Na+/Proline-L Symporter
   Sodium [extracellular space] + L-proline [extracellular space] -> Sodium [cytosol] + L-proline [cytosol]
   Genes: YBT020_RS07210

154. Putrescine-ABC transport, EC 3.6.3.31
   ATP [cytosol] + Water [cytosol] + Putrescine [extracellular space] -> ADP [cytosol] + proton [cytosol] + hydrogenphosphate [cytosol] + Putrescine [cytosol]
   Genes: YBT020_RS07455 and unknown gene and YBT020_RS07460 and YBT020_RS07465 and unknown genes and YBT020_RS07450

155. riboflavin transport in via proton symport reversible
   proton [extracellular space] + Riboflavin [extracellular space] <-> proton [cytosol] + Riboflavin [cytosol]
   Genes: YBT020_RS08440

156. Riboflavin Transport (ATP Dependent)
   ATP [cytosol] + Water [cytosol] + Riboflavin [extracellular space] -> ADP [cytosol] + proton [cytosol] + hydrogenphosphate [cytosol] + Riboflavin [cytosol]
   Genes: 930170.3.1586.peg

157. salicin transport via PEP:Pyr PTS
   Phosphoenolpyruvate [cytosol] + Salicin [extracellular space] -> Pyruvate [cytosol] + Salicin 6-phosphate [cytosol]
   Genes: YBT020_RS20135 and YBT020_RS05515 and YBT020_RS05515 and YBT020_RS05515 and unknown gene

158. D sorbitol transport via PEPPyr PTS
   Phosphoenolpyruvate [cytosol] + D-glucitol [extracellular space] -> Pyruvate [cytosol] + D-Sorbitol 6-phosphate [cytosol]
   Genes: YBT020_RS20135 and unknown genes

159. sulfate transport in via proton symport
   proton [extracellular space] + sulfate [extracellular space] <-> proton [cytosol] + sulfate [cytosol]
   Genes: YBT020_RS28650 or YBT020_RS29300 or YBT020_RS05140 or YBT020_RS03895

160. succinate transport via proton symport (2 H)
   2 proton [extracellular space] + Succinate [extracellular space] -> 2 proton [cytosol] + Succinate [cytosol]
   Genes: YBT020_RS17795

161. succinate transport via proton symport
   proton [extracellular space] + Succinate [extracellular space] <-> proton [cytosol] + Succinate [cytosol]

162. sucrose transport via PEP:Pyr PTS, EC 2.7.1.69
   Phosphoenolpyruvate [cytosol] + Sucrose [extracellular space] -> Pyruvate [cytosol] + Sucrose 6-phosphate [cytosol]
   Genes: unknown gene and YBT020_RS04535 and YBT020_RS20135 and YBT020_RS04535

163. sulfoacetate transport via ABC system
   ATP [cytosol] + Water [cytosol] + sulfoacetate [extracellular space] -> ADP [cytosol] + proton [cytosol] + hydrogenphosphate [cytosol] + sulfoacetate [cytosol]
   Genes: YBT020_RS14860 and YBT020_RS14865 and YBT020_RS14855

164. taurine transport via ABC system, EC 3.6.3.36
   ATP [cytosol] + Water [cytosol] + Taurine [extracellular space] -> ADP [cytosol] + proton [cytosol] + hydrogenphosphate [cytosol] + Taurine [cytosol]
   Genes: YBT020_RS14855 and YBT020_RS14865 and YBT020_RS14860

165. thiamine transport via ABC system
   ATP [cytosol] + Water [cytosol] + Thiamin [extracellular space] -> ADP [cytosol] + proton [cytosol] + hydrogenphosphate [cytosol] + Thiamin [cytosol]
   Genes: 930170.3.470_24.peg or 930170.3.4700_25.peg or 930170.3.471_23.peg or 930170.3.472_25.peg or 930170.3.766_25.peg or 930170.3.767_24.peg or 930170.3.768_23.peg

166. trehalose transport via PEP:Pyr PTS, EC 2.7.1.69
   Phosphoenolpyruvate [cytosol] + Trehalose [extracellular space] -> Pyruvate [cytosol] + alpha,alpha-Trehalose 6-phosphate [cytosol]
   Genes: YBT020_RS03780 and unknown gene and YBT020_RS20135 and YBT020_RS03780

167. uracil transport in via proton symport
   proton [extracellular space] + uracil [extracellular space] -> proton [cytosol] + uracil [cytosol]
   Genes: YBT020_RS19315

168. L-valine transport via ABC system
   ATP [cytosol] + Water [cytosol] + L-valine [extracellular space] -> ADP [cytosol] + proton [cytosol] + hydrogenphosphate [cytosol] + L-valine [cytosol]
   Genes: 930170.3.1986_22.peg or 930170.3.1987_25.peg or 930170.3.1988_24.peg or 930170.3.1989_23.peg or 930170.3.1990_26.peg

169. L-valine reversible transport via proton symport
   proton [extracellular space] + L-valine [extracellular space] <-> proton [cytosol] + L-valine [cytosol]
   Genes: YBT020_RS22595 or YBT020_RS08240 or YBT020_RS11075 or YBT020_RS10310 or YBT020_RS04075 or YBT020_RS04780

170. L-Valine Transport in via Sodium Symport
   Sodium [extracellular space] + L-valine [extracellular space] -> Sodium [cytosol] + L-valine [cytosol]
   Genes: 930170.3.1547_27.peg or 930170.3.1965_27.peg or 930170.3.2121_27.peg or 930170.3.4452_27.peg or 930170.3.726_27.peg or 930170.3.727_28.peg or 930170.3.847_27.peg

171. xanthine transport in via proton symport
   proton [extracellular space] + Xanthine [extracellular space] -> proton [cytosol] + Xanthine [cytosol]
   Genes: 930170.3.1673.peg or 930170.3.5370.peg

172. Major Facilitator (Mfs) Tcdb:2.A.18.6.3
   L-glutamate [extracellular space] + Sodium [extracellular space] -> L-glutamate [cytosol] + Sodium [cytosol]
   Genes: YBT020_RS07970 or YBT020_RS26345

173. Major Facilitator(MFS) TCDB:2.A.1.14.6
   Chloride [extracellular space] <-> Chloride [cytosol]
   Genes: YBT020_RS27315

174. Major Facilitator (Mfs) Tcdb:2.A.18.8.1
   proton [extracellular space] + L-serine [extracellular space] -> proton [cytosol] + L-serine [cytosol]
   Genes: YBT020_RS04090 or YBT020_RS16925

175. Major Facilitator (Mfs) Tcdb:2.A.1.44.1
   L-serine [extracellular space] <-> L-serine [cytosol]
   Genes: 930170.3.3311_12.peg

176. 7-Aminoclonazepam transport, reversible, hypothetical reaction
   7-Aminoclonazepam [extracellular space] <-> 7-Aminoclonazepam [cytosol]

177. 7-Amino Nitrozepam transport, reversible, hypothetical reaction
   7-Amino Nitrozepam [extracellular space] <-> 7-Amino Nitrozepam [cytosol]

178. Chloramphenicol transport, reversible, hypothetical reaction
   Chloramphenicol [extracellular space] <-> Chloramphenicol [cytosol]

179. Clonazepam transport, reversible, hypothetical reaction
   Clonazepam [extracellular space] <-> Clonazepam [cytosol]

180. Nitrosochloramphenicol transport, reversible, hypothetical reaction
   Nitrosochloramphenicol [extracellular space] <-> Nitrosochloramphenicol [cytosol]

181. Nitrazepam transport, reversible, hypothetical reaction
   Nitrazepam, Benzalin, Neozepam [extracellular space] <-> Nitrazepam, Benzalin, Neozepam [cytosol]

182. Copper transport via ABC system, EC 3.6.3.4
   ATP [cytosol] + Cu2+ [extracellular space] + Water [cytosol] -> ADP [cytosol] + Cu2+ [cytosol] + proton [cytosol] + hydrogenphosphate [cytosol]
   Genes: YBT020_RS02880 or YBT020_RS18485

183. Copper export via ATPase, EC 3.6.3, 3.6.3.4
   ATP [cytosol] + Cu2+ [cytosol] + Water [cytosol] -> ADP [cytosol] + Cu2+ [extracellular space] + proton [cytosol] + hydrogenphosphate [cytosol]
   Genes: YBT020_RS18485 or YBT020_RS02880

184. magnesium transport via ABC system, EC 3.6.3.2
   ATP [cytosol] + Water [cytosol] + magnesium [extracellular space] -> ADP [cytosol] + proton [cytosol] + magnesium [cytosol] + hydrogenphosphate [cytosol]

185. magnesium transport in/out via permease (no H+)
   magnesium [cytosol] <-> magnesium [extracellular space]
   Genes: YBT020_RS11015 or YBT020_RS20335 or YBT020_RS15880

186. D-ribose transport out via ABC system
   ATP [cytosol] + Water [cytosol] + D-ribose [cytosol] -> ADP [cytosol] + proton [cytosol] + hydrogenphosphate [cytosol] + D-ribose [extracellular space]
   Genes: (YBT020_RS16055 or YBT020_RS03965) and YBT020_RS03975 and YBT020_RS03960 and (YBT020_RS16050 or YBT020_RS03970)

187. D-ribose transport via ABC system, EC 3.6.3.17
   ATP [cytosol] + Water [cytosol] + D-ribose [extracellular space] -> ADP [cytosol] + proton [cytosol] + hydrogenphosphate [cytosol] + D-ribose [cytosol]
   Genes: (YBT020_RS16055 or YBT020_RS03965) and YBT020_RS03975 and (YBT020_RS16050 or YBT020_RS03970) and YBT020_RS03960

188. spermidine transport via ABC system, EC 3.6.3.31
   ATP [cytosol] + Water [cytosol] + Spermidine [extracellular space] -> ADP [cytosol] + proton [cytosol] + hydrogenphosphate [cytosol] + Spermidine [cytosol]
   Genes: YBT020_RS07450 and unknown genes and YBT020_RS07455 and YBT020_RS07460 and unknown gene and YBT020_RS07465

189. spermidine excretion (cytosol to extracellular)
   Spermidine [cytosol] -> Spermidine [extracellular space]

Subsystem: Transport, extracellular